output_pathwaytools_sf301 (PaulineGHG/aucomana): formaldehyde assimilation II (assimilatory RuMP Cycle)
Organism: an organism or community that the file does not name
8 reactions and 12 genes.

1. probable hexulose-6-phosphate synthase (R10-RXN)
   hexulose 6-phosphate ⇌ D-ribulose 5-phosphate + formaldehyde  (cytosol)
   Genes: SF4351

2. ribosephosphate isomerase (RIB5PISOM-RXN)
   D-ribose 5-phosphate ⇌ D-ribulose 5-phosphate  (cytosol)
   Genes: SF2899

3. D-ribulose-5-phosphate 3-epimerase (RIBULP3EPIM-RXN)
   D-ribulose 5-phosphate ⇌ D-xylulose 5-phosphate  (cytosol)
   Genes: SF3404

4. transketolase 2 isozyme (1TRANSKETO-RXN)
   D-sedoheptulose 7-phosphate + D-glyceraldehyde 3-phosphate ⇌ D-ribose 5-phosphate + D-xylulose 5-phosphate  (cytosol)
   Genes: (SF2925) or (SF2507)

5. transketolase 2 isozyme (2TRANSKETO-RXN)
   D-erythrose 4-phosphate + D-xylulose 5-phosphate ⇌ β-D-fructofuranose 6-phosphate + D-glyceraldehyde 3-phosphate  (cytosol)
   Genes: (SF2925) or (SF2507)

6. 6-phosphofructokinase II (6PFRUCTPHOS-RXN)
   ATP + β-D-fructofuranose 6-phosphate → H+ + ADP + β-D-fructose 1,6-bisphosphate  (cytosol)
   Genes: (SF3994) or (SF1507)

7. fructose-bisphosphate aldolase, class II (F16ALDOLASE-RXN)
   β-D-fructose 1,6-bisphosphate ⇌ glycerone phosphate + D-glyceraldehyde 3-phosphate  (cytosol)
   Genes: SF2910

8. transaldolase A (TRANSALDOL-RXN)
   D-sedoheptulose 7-phosphate + D-glyceraldehyde 3-phosphate ⇌ β-D-fructofuranose 6-phosphate + D-erythrose 4-phosphate  (cytosol)
   Genes: (SF4024) or (SF2506) or (SF0775) or (SF0009)